Cardiolipin Biosynthesis CL(16:0/16:0/16:0/i-21:0) (SMP0280252)

Organism: Mus musculus
Category: Metabolite Pathway / Metabolic

Summary
Cardiolipin (CL) is an important component of the inner mitochondrial membrane where it constitutes about 20% of the total lipid composition. It is essential for the optimal function of numerous enzymes that are involved in mitochondrial energy metabolism (Wikipedia). Cardiolipin biosynthesis occurs mainly in the mitochondria, but there also exists an alternative synthesis route for CDP-diacylglycerol that takes place in the endoplasmic reticulum. This second route may supplement this pathway. All membrane-localized enzymes are coloured dark green in the image. First, dihydroxyacetone phosphate (or glycerone phosphate) from glycolysis is used by the cytosolic enzyme glycerol-3-phosphate dehydrogenase [NAD(+)] to synthesize sn-glycerol 3-phosphate. Second, the mitochondrial outer membrane enzyme glycerol-3-phosphate acyltransferase esterifies an acyl-group to the sn-1 position of sn-glycerol 3-phosphate to form 1-acyl-sn-glycerol 3-phosphate (lysophosphatidic acid or LPA). Third, the enzyme 1-acyl-sn-glycerol-3-phosphate acyltransferase converts LPA into phosphatidic acid (PA or 1,2-diacyl-sn-glycerol 3-phosphate) by esterifying an acyl-group to the sn-2 position of the glycerol backbone. PA is then transferred to the inner mitochondrial membrane to continue cardiolipin synthesis. Fourth, magnesium-dependent phosphatidate cytidylyltransferase catalyzes the conversion of PA into CDP-diacylglycerol. Fifth, CDP-diacylglycerol--glycerol-3-phosphate 3-phosphatidyltransferase synthesizes phosphatidylglycerophosphate (PGP). Sixth, phosphatidylglycerophosphatase and protein-tyrosine phosphatase dephosphorylates PGP to form phosphatidylglycerol (PG). Last, cardiolipin synthase catalyzes the synthesis of cardiolipin by transferring a phosphatidyl group from a second CDP-diacylglycerol to PG. It requires a divalent metal cation cofactor.

References
PMID 3027100, PMID 3755721, PMID 3015943, PMID 1721057, PMID 16682971, PMID 16141072